NAD metabolism in Helicobacter pylori GAM101Biv
Subsystem of AGORA2 Helicobacter pylori GAM101Biv, a genome-scale metabolic model of Helicobacter pylori GAM101Biv, version 2.01. It holds 16 reactions and 12 genes.
Reactions are grouped by the subsystem they have in other AGORA2 strains.

- L-aspartate + Fumarate => proton + Iminoaspartate + Succinate in the cytoplasm. L-aspartate oxidase (EC 1.4.3.16), no gene assigned.
- Dihydroxyacetone phosphate + Iminoaspartate => 2 Water + hydrogenphosphate + quinolinate(2-) in the cytoplasm. quinolinate synthase (EC 4.1.99.-), encoded by 1159020.3.1576.peg.
- 2 proton + 5-Phospho-alpha-D-ribose 1-diphosphate + quinolinate(2-) => Carbon dioxide + Nicotinate D-ribonucleotide + Diphosphate in the cytoplasm. Nicotinate-Nucleotide Diphosphorylase (Carboxylating) (EC 2.4.2.19), encoded by 1159020.3.1577.peg.
- ATP + proton + Nicotinate D-ribonucleotide => Deamino-NAD+ + Diphosphate in the cytoplasm. Nicotinate-Nucleotide Adenylyltransferase (EC 2.7.7.1, 2.7.7.18), encoded by 1159020.3.1608_4.peg.
- ATP + Deamino-NAD+ + Ammonium => AMP + proton + Nicotinamide adenine dinucleotide + Diphosphate in the cytoplasm. NAD synthase (nh3) (EC 6.3.1.5, 6.3.5.1), encoded by 1159020.3.710.peg.
- Deamino-NAD+ + Water <=> AMP + 2 proton + Nicotinate D-ribonucleotide in the cytoplasm. Deamino-NAD+ Nucleotidohydrolase (EC 3.6.1.9), encoded by WP_025448588.1.
- 5,6-Dimethylbenzimidazole + Nicotinate D-ribonucleotide => N1-(5-Phospho-alpha-D-ribosyl)-5,6-dimethylbenzimidazole + proton + Nicotinate in the cytoplasm. Nicotinate-nucleotide dimethylbenzimidazole phosphoribosyltransferase (EC 2.4.2.21), no gene assigned.
- proton + Nicotinate + 5-Phospho-alpha-D-ribose 1-diphosphate => Nicotinate D-ribonucleotide + Diphosphate in the cytoplasm. NAPRTase (EC 2.4.2.11), no gene assigned.
- Water + Nicotinate D-ribonucleotide => Nicotinate D-ribonucleoside + hydrogenphosphate in the cytoplasm. Nicotinate D-Ribonucleotide Phosphohydrolase (EC 3.1.3.-, 3.1.3.5), encoded by WP_001924339.1.
- proton + Nicotinate + alpha-D-Ribose 1-phosphate <=> Nicotinate D-ribonucleoside + hydrogenphosphate in the cytoplasm. nucleotide phosphatase (EC 2.4.2.1), encoded by HMPREF1392_RS10090 or WP_001925595.1 or WP_000922971.1.
- Water + Nicotinamide adenine dinucleotide => AMP + 2 proton + NMN in the cytoplasm. NAD diphosphatase (EC 3.6.1.22, 3.6.1.9), encoded by WP_025448588.1.
- ATP + proton + NMN => Nicotinamide adenine dinucleotide + Diphosphate in the cytoplasm. nicotinamide-nucleotide adenylyltransferase (EC 2.7.7.1, 2.7.7.18), encoded by HMPREF1392_RS07830.
- ADP + proton + NMN => ATP + N-Ribosylnicotinamide in the cytoplasm. NMN phosphatase (EC 3.1.3.2), encoded by HMPREF1392_RS05885.
- hydrogenphosphate + N-Ribosylnicotinamide <=> proton + Nicotinamide + alpha-D-Ribose 1-phosphate in the cytoplasm. Purine-Nucleoside Phosphorylase (EC 2.4.2.-, 2.4.2.1), encoded by HMPREF1392_RS10090 or WP_000922971.1 or WP_001925595.1.
- ATP + Nicotinamide adenine dinucleotide => ADP + proton + Nicotinamide adenine dinucleotide phosphate in the cytoplasm. NAD Kinase (EC 2.7.1.23), encoded by HMPREF1392_RS03045.
- dTTP + Nicotinamide adenine dinucleotide => dTDP + proton + Nicotinamide adenine dinucleotide phosphate in the cytoplasm. NAD kinase (dTTP) (EC 2.7.1.23), encoded by HMPREF1392_RS03045.

Genes: WP_025448588.1, HMPREF1392_RS03045, 1159020.3.710.peg, HMPREF1392_RS07830, HMPREF1392_RS05885, 1159020.3.1608_4.peg, 1159020.3.1577.peg, HMPREF1392_RS10090, WP_001925595.1, WP_000922971.1, WP_001924339.1, 1159020.3.1576.peg